Gut microbiome atlas model msp_1603c: Glycine, serine and threonine metabolism
Organism: Atopobium parvulum 2 (metagenomic species pangenome msp_1603c)
8 reactions.
The model file names no subsystems; reactions are grouped by the subsystem or pathway that their identifiers have in BiGG, VMH, KEGG or MetaCyc, so a group may be only a fragment of its pathway.

reaction | equation | compartment | EC | gene rule | PMID
rxn00165: L-serine ammonia-lyase | L-Serine → NH3 + Pyruvate | cytosol | 4.2.1.13, 4.3.1.15, 4.3.1.17, 4.3.1.19 | - | -
rxn00337: ATP:L-aspartate 4-phosphotransferase | ATP + L-Aspartate + H+ ⇌ ADP + 4-Phospho-L-aspartate | cytosol | 2.7.2.4 | - | -
rxn01643: L-Aspartate-4-semialdehyde:NADP+ oxidoreductase (phosphorylating) | NADP + Phosphate + L-Aspartate4-semialdehyde ⇌ NADPH + 4-Phospho-L-aspartate | cytosol | 1.2.1.11 | - | -
rxn00742: L-Cystathionine Lysteine-lyase (deaminating) | H2O + Cystathionine ⇌ NH3 + L-Cysteine + 2-Oxobutyrate | cytosol | 4.4.1.1 | - | -
rxn01069: O-Phospho-L-homoserine phospho-lyase (adding water) | H2O + O-Phospho-L-homoserine → Phosphate + H+ + L-Threonine | cytosol | 4.2.3.1, 4.2.99.2 | - | -
rxn06044: CDPdiacylglycerol:L-serine 3-O-phosphatidyltransferase | L-Serine + CDP-diacylglycerol → CMP + H+ + ps_BS | cytosol | 2.7.8.8 | - | -
rxn06493: dihydrolipoylprotein:NAD+ oxidoreductase | NAD + Dihydrolipolprotein ⇌ NADH + H+ + Lipoylprotein | cytosol | 1.8.1.4 | - | -
rxn07465: L-2,4-diaminobutanoate carboxy-lyase | H+ + L-2,4-Diaminobutyrate → CO2 + 1,3-Propanediamine | cytosol | 4.1.1.86 | - | -